AGORA2 Bilophila sp 4 1 30: Glycerophospholipid metabolism (part 1 of 2)
Organism: Bilophila sp 4 1 30
139 reactions and 17 genes.

- 14-methyl-hexa-decanoyl-ACP + Coenzyme A <=> acyl carrier protein + fa12coa,Anteiso-C17:0 CoA Anteisoheptadecanoyl-CoA in the cytosol. 14-methyl-hexa-decanoyl-ACP[acyl-carrier-protein] transferase (EC 2.3.1.180), encoded by HMPREF0178_RS02280. MetaNetX MNXR53361.
- 2-methylbutanoyl-CoA(4-) + acyl carrier protein <=> 2-methylbutanoyl-ACP,2-methylbutyryl-ACP + Coenzyme A in the cytosol. 2-methylbutanoyl-CoA[acyl-carrier-protein] transferase (EC 2.3.1.180), encoded by HMPREF0178_RS02280. MetaNetX MNXR53357.
- 12-methyl-tetra-decanoyl-ACP + Coenzyme A <=> acyl carrier protein + fa4coa,Anteiso-C15:0 CoA Anteisopentadecanoyl-CoA in the cytosol. 12-methyl-tetra-decanoyl-ACP[acyl-carrier-protein] transferase (EC 2.3.1.180), encoded by HMPREF0178_RS02280. MetaNetX MNXR53360.
- acyl carrier protein + isobutyryl-CoA(4-) <=> 2-methylpropionyl-ACP,isobutyryl-ACP + Coenzyme A in the cytosol. 2-methylpropionyl-CoA[acyl-carrier-protein] transferase (EC 2.3.1.180), encoded by HMPREF0178_RS02280. MetaNetX MNXR53359.
- 14-methyl-pentadecanoyl-ACP + Coenzyme A <=> acyl carrier protein + fa6coa,Iso-C16:0 CoA Isohexadecanoyl-CoA in the cytosol. 14-methyl-pentadecanoyl-ACP[acyl-carrier-protein] transferase (EC 2.3.1.180), encoded by HMPREF0178_RS02280. MetaNetX MNXR53365.
- 15-methyl-hexa-decanoyl-ACP + Coenzyme A <=> acyl carrier protein + fa11coa, Iso-C17:0 CoA Isoheptadecanoyl-CoA in the cytosol. 15-methyl-hexa-decanoyl-ACP[acyl-carrier-protein] transferase (EC 2.3.1.180), encoded by HMPREF0178_RS02280. MetaNetX MNXR53363.
- 13-methyl-tetra-decanoyl-ACP + Coenzyme A <=> acyl carrier protein + fa3coa,Iso-C15:0 CoA Isopentadecanoyl-CoA in the cytosol. 13-methyl-tetra-decanoyl-ACP[acyl-carrier-protein] transferase (EC 2.3.1.180), encoded by HMPREF0178_RS02280. MetaNetX MNXR53362.
- 12-methyl-tridecanoyl-ACP + Coenzyme A <=> acyl carrier protein + fa1coa,Iso-C14:0 CoA Isotetradecanoyl-CoA in the cytosol. 12-methyl-tridecanoyl-ACP[acyl-carrier-protein] transferase (EC 2.3.1.180), encoded by HMPREF0178_RS02280. MetaNetX MNXR53364.
- acyl carrier protein + Isovaleryl-CoA <=> 3-methylbutanoyl-ACP,isovaleryl-ACP + Coenzyme A in the cytosol. 3-methylbutanoyl-CoA[acyl-carrier-protein] transferase (EC 2.3.1.180), encoded by HMPREF0178_RS02280. MetaNetX MNXR53358.
- Coenzyme A + Palmitoyl-ACP (n-C16:0ACP) <=> acyl carrier protein + Palmitoyl-CoA (n-C16:0CoA) in the cytosol. hexadecanoyl-ACP[acyl-carrier-protein] transferase (EC 2.3.1.180), encoded by HMPREF0178_RS02280. MetaNetX MNXR78083.
- Coenzyme A + Octadecanoyl-ACP (n-C18:0ACP) <=> acyl carrier protein + Stearoyl-CoA (n-C18:0CoA) in the cytosol. stearyl-ACP[acyl-carrier-protein] transferase (EC 2.3.1.180), encoded by HMPREF0178_RS02280. MetaNetX MNXR53368.
- Coenzyme A + Myristoyl-ACP (n-C14:0ACP) <=> acyl carrier protein + Tetradecanoyl-CoA (n-C14:0CoA) in the cytosol. tetradecanoyl-ACP[acyl-carrier-protein] transferase (EC 2.3.1.180), encoded by HMPREF0178_RS02280. MetaNetX MNXR53366.
- 1-tetradecanoyl-sn-glycerol 3-phosphate + Tetradecanoyl-CoA (n-C14:0CoA) => Coenzyme A + 1,2-ditetradecanoyl-sn-glycerol 3-phosphate in the cytosol. myristoyl-1-acylglycerol-3-phosphate O-acyltransferase (EC 2.3.1.51), encoded by HMPREF0178_RS16735. MetaNetX MNXR94333.
- CTP + proton + 1,2-ditetradecanoyl-sn-glycerol 3-phosphate => CDP-1,2-ditetradecanoylglycerol + Diphosphate in the cytosol. CDP-diacylglycerol synthetase (n-C14:0) (EC 2.7.7.41), encoded by HMPREF0178_RS11840. MetaNetX MNXR82152.
- CDP-1,2-ditetradecanoylglycerol + Glycerol 3-phosphate => CMP + proton + Phosphatidylglycerophosphate (ditetradecanoyl, n-C14:0) in the cytosol. Phosphatidylglycerol synthase (n-C14:0) (EC 2.7.8.5), encoded by HMPREF0178_RS02440. MetaNetX MNXR69693.
- Water + Phosphatidylglycerophosphate (ditetradecanoyl, n-C14:0) => Phosphatidylglycerol (ditetradecanoyl, n-C14:0) + hydrogenphosphate in the cytosol. phosphatidylglycerol phosphate phosphatase (n-C14:0) (EC 3.1.3.27), encoded by HMPREF0178_RS00655. MetaNetX MNXR94243.
- 2 Phosphatidylglycerol (ditetradecanoyl, n-C14:0) <=> cardiolipin (tetratetradecanoyl, n-C14:0) + Glycerol in the cytosol. myristoyl-cardiolipin synthase (EC 2.7.8.-), encoded by HMPREF0178_RS06510. MetaNetX MNXR94338.
- 2 Phosphatidylglycerol (dihexadecanoyl, n-C16:0) <=> cardiolipin (tetrahexadecanoyl, n-C16:0) + Glycerol in the cytosol. palmitoyl-cardiolipin synthase (EC 2.7.8.-), encoded by HMPREF0178_RS06510. MetaNetX MNXR80553.
- 2 Phosphatidylglycerol (dioctadecanoyl, n-C18:0) <=> cardiolipin (tetraoctadecanoyl, n-C18:0) + Glycerol in the cytosol. stearoyl-cardiolipin synthase (EC 2.7.8.-), encoded by HMPREF0178_RS06510. MetaNetX MNXR80555.
- 2 Phosphatidylglycerol (12-methyl-tetradecanoyl, anteiso-C15) <=> cardiolipin (12-methyl-tetradecanoyl, anteiso-C15) + Glycerol in the cytosol. anteisopentadecanoyl-cardiolipin synthase (EC 2.7.8.-), encoded by HMPREF0178_RS06510. MetaNetX MNXR80560.
- 2 Phosphatidylglycerol (14-methyl-hexadecanoyl, anteiso-C17) <=> cardiolipin (14-methyl-hexadecanoyl, anteiso-C17) + Glycerol in the cytosol. anteisoheptadecanoyl-cardiolipin synthase (EC 2.7.8.-), encoded by HMPREF0178_RS06510. MetaNetX MNXR80557.
- 2 Phosphatidylglycerol (12-methyltridecanoyl, iso-C14) <=> cardiolipin (12-methyl-tridecanoyl, iso-C14) + Glycerol in the cytosol. isotetradecanoyl-cardiolipin synthase (EC 2.7.8.-), encoded by HMPREF0178_RS06510. MetaNetX MNXR80558.
- 2 Phosphatidylglycerol (13-methyltetradecanoyl, iso-C15) <=> cardiolipin (13-methyl-tetradecanoyl, iso-C15) + Glycerol in the cytosol. isopentadecanoyl-cardiolipin synthase (EC 2.7.8.-), encoded by HMPREF0178_RS06510. MetaNetX MNXR80559.
- 2 Phosphatidylglycerol (14-methylpentadecanoyl, iso-C16) <=> cardiolipin (14-methyl-pentadecanoyl, iso-C16) + Glycerol in the cytosol. isohexadecanoyl-cardiolipin synthase (EC 2.7.8.-), encoded by HMPREF0178_RS06510. MetaNetX MNXR80561.
- 2 Phosphatidylglycerol (15-methyl-hexadecanoyl, iso-C17) <=> cardiolipin (15-methyl-hexadecanoyl, iso-C17) + Glycerol in the cytosol. isoheptadecanoyl-cardiolipin synthase (EC 2.7.8.-), encoded by HMPREF0178_RS06510. MetaNetX MNXR80556.
- ATP + Glycerol => ADP + Glycerol 3-phosphate + proton in the cytosol. Glycerol Kinase (EC 2.7.1.30), encoded by HMPREF0178_RS10340. Rhea 21647; KEGG R00847; MetaNetX MNXR100348.
- Dodecanoyl-ACP (n-C12:0ACP) + Glycerol 3-phosphate => 1-acyl-sn-glycerol 3-phosphate(2-) + acyl carrier protein in the cytosol. glycerol-3-phosphate acyltransferase (C12:0) (EC 2.3.1.15), encoded by HMPREF0178_RS18865 and HMPREF0178_RS11775. MetaNetX MNXR55513.
- 1-acyl-sn-glycerol 3-phosphate(2-) + Dodecanoyl-ACP (n-C12:0ACP) => acyl carrier protein + 1,2-didodecanoyl-sn-glycerol 3-phosphate in the cytosol. 1-tetradecanoyl-sn-glycerol 3-phosphate O-acyltransferase (n-C12:0) (EC 2.3.1.51), encoded by HMPREF0178_RS16735. MetaNetX MNXR68311.
- CTP + proton + 1,2-didodecanoyl-sn-glycerol 3-phosphate => CDP-1,2-didodecanoylglycerol + Diphosphate in the cytosol. CDP-diacylglycerol synthetase (n-C12:0) (EC 2.7.7.41), encoded by HMPREF0178_RS11840. MetaNetX MNXR68647.
- CDP-1,2-didodecanoylglycerol + Glycerol 3-phosphate => CMP + proton + Phosphatidylglycerophosphate (didodecanoyl, n-C12:0) in the cytosol. Phosphatidylglycerol synthase (n-C12:0) (EC 2.7.8.5), encoded by HMPREF0178_RS02440. MetaNetX MNXR69692.
- Water + Phosphatidylglycerophosphate (didodecanoyl, n-C12:0) => Phosphatidylglycerol (didodecanoyl, n-C12:0) + hydrogenphosphate in the cytosol. phosphatidylglycerol phosphate phosphatase (n-C14:0) (EC 3.1.3.27), encoded by HMPREF0178_RS00655. MetaNetX MNXR69680.
- CDP-1,2-didodecanoylglycerol + L-serine => CMP + proton + phosphatidylserine (didodecanoyl, n-C12:0) in the cytosol. Phosphatidylserine syntase (n-C12:0) (EC 2.7.8.8), encoded by HMPREF0178_RS08170. MetaNetX MNXR69812.
- proton + phosphatidylserine (didodecanoyl, n-C12:0) => Carbon dioxide + phosphatidylethanolamine (didodecanoyl, n-C12:0) in the cytosol. Phosphatidylserine decarboxylase (n-C12:0) (EC 4.1.1.65), encoded by HMPREF0178_RS08175. MetaNetX MNXR84034.
- Glycerol 3-phosphate + Myristoyl-ACP (n-C14:0ACP) => 1-tetradecanoyl-sn-glycerol 3-phosphate + acyl carrier protein in the cytosol. glycerol-3-phosphate acyltransferase (C14:0) (EC 2.3.1.15), encoded by HMPREF0178_RS18865 and HMPREF0178_RS11775. MetaNetX MNXR69065.
- 1-tetradecanoyl-sn-glycerol 3-phosphate + Myristoyl-ACP (n-C14:0ACP) => acyl carrier protein + 1,2-ditetradecanoyl-sn-glycerol 3-phosphate in the cytosol. 1-tetradecanoyl-sn-glycerol 3-phosphate O-acyltransferase (n-C14:0) (EC 2.3.1.51), encoded by HMPREF0178_RS16735. MetaNetX MNXR81582.
- Glycerol 3-phosphate + cis-tetradec-7-enoyl-[acyl-carrier protein] (n-C14:1) => 1-tetradec-7-enoyl-sn-glycerol 3-phosphate + acyl carrier protein in the cytosol. glycerol-3-phosphate acyltransferase (C14:1) (EC 2.3.1.15), encoded by HMPREF0178_RS11775 and HMPREF0178_RS18865. MetaNetX MNXR69066.
- 1-tetradec-7-enoyl-sn-glycerol 3-phosphate + cis-tetradec-7-enoyl-[acyl-carrier protein] (n-C14:1) => acyl carrier protein + 1,2-ditetradec-7-enoyl-sn-glycerol 3-phosphate in the cytosol. 1-tetradec-7-enoyl-sn-glycerol 3-phosphate O-acyltransferase (n-C14:1) (EC 2.3.1.51), encoded by HMPREF0178_RS16735. MetaNetX MNXR68313.
- CTP + proton + 1,2-ditetradec-7-enoyl-sn-glycerol 3-phosphate => CDP-1,2-ditetradec-7-enoylglycerol + Diphosphate in the cytosol. CDP-diacylglycerol synthetase (n-C14:1) (EC 2.7.7.41), encoded by HMPREF0178_RS11840. MetaNetX MNXR68649.
- CDP-1,2-ditetradec-7-enoylglycerol + Glycerol 3-phosphate => CMP + proton + Phosphatidylglycerophosphate (ditetradec-7-enoyl, n-C14:1) in the cytosol. Phosphatidylglycerol synthase (n-C14:1) (EC 2.7.8.5), encoded by HMPREF0178_RS02440. MetaNetX MNXR69694.
- Water + Phosphatidylglycerophosphate (ditetradec-7-enoyl, n-C14:1) => Phosphatidylglycerol (ditetradec-7-enoyl, n-C14:1) + hydrogenphosphate in the cytosol. phosphatidylglycerol phosphate phosphatase (n-C14:1) (EC 3.1.3.27), encoded by HMPREF0178_RS00655. MetaNetX MNXR94244.
- CDP-1,2-ditetradec-7-enoylglycerol + L-serine => CMP + proton + phosphatidylserine (ditetradec-7-enoyl, n-C14:1) in the cytosol. Phosphatidylserine syntase (n-C14:1) (EC 2.7.8.8), encoded by HMPREF0178_RS08170. MetaNetX MNXR69814.
- proton + phosphatidylserine (ditetradec-7-enoyl, n-C14:1) => Carbon dioxide + phosphatidylethanolamine (ditetradec-7-enoyl, n-C14:1) in the cytosol. Phosphatidylserine decarboxylase (n-C14:1) (EC 4.1.1.65), encoded by HMPREF0178_RS08175. MetaNetX MNXR94266.
- Glycerol 3-phosphate + Palmitoyl-ACP (n-C16:0ACP) => 1-hexadecanoyl-sn-glycerol 3-phosphate + acyl carrier protein in the cytosol. glycerol-3-phosphate acyltransferase (C16:0) (EC 2.3.1.15), encoded by HMPREF0178_RS11775 and HMPREF0178_RS18865. MetaNetX MNXR69067.
- 1-hexadecanoyl-sn-glycerol 3-phosphate + Palmitoyl-CoA (n-C16:0CoA) => Coenzyme A + 1,2-dihexadecanoyl-sn-glycerol 3-phosphate in the cytosol. palmitoyl-1-acylglycerol-3-phosphate O-acyltransferase (EC 2.3.1.51), encoded by HMPREF0178_RS16735. MetaNetX MNXR94332.
- CTP + proton + 1,2-dihexadecanoyl-sn-glycerol 3-phosphate => CDP-1,2-dihexadecanoylglycerol + Diphosphate in the cytosol. CDP-diacylglycerol synthetase (n-C16:0) (EC 2.7.7.41), encoded by HMPREF0178_RS11840. MetaNetX MNXR82153.
- CDP-1,2-dihexadecanoylglycerol + Glycerol 3-phosphate => CMP + proton + Phosphatidylglycerophosphate (dihexadecanoyl, n-C16:0) in the cytosol. Phosphatidylglycerol synthase (n-C16:0) (EC 2.7.8.5), encoded by HMPREF0178_RS02440. MetaNetX MNXR69695.
- Water + Phosphatidylglycerophosphate (dihexadecanoyl, n-C16:0) => Phosphatidylglycerol (dihexadecanoyl, n-C16:0) + hydrogenphosphate in the cytosol. phosphatidylglycerol phosphate phosphatase (n-C16:0) (EC 3.1.3.27), encoded by HMPREF0178_RS00655. MetaNetX MNXR69683.
- CDP-1,2-dihexadecanoylglycerol + L-serine => CMP + proton + phosphatidylserine (dihexadecanoyl, n-C16:0) in the cytosol. Phosphatidylserine syntase (n-C16:0) (EC 2.7.8.8), encoded by HMPREF0178_RS08170. MetaNetX MNXR69815.
- proton + phosphatidylserine (dihexadecanoyl, n-C16:0) => Carbon dioxide + phosphatidylethanolamine (dihexadecanoyl, n-C16:0) in the cytosol. Phosphatidylserine decarboxylase (n-C16:0) (EC 4.1.1.65), encoded by HMPREF0178_RS08175. MetaNetX MNXR69804.
- 1-hexadecanoyl-sn-glycerol 3-phosphate + Palmitoyl-ACP (n-C16:0ACP) => acyl carrier protein + 1,2-dihexadecanoyl-sn-glycerol 3-phosphate in the cytosol. 1-hexadecanoyl-sn-glycerol 3-phosphate O-acyltransferase (n-C16:0) (EC 2.3.1.51), encoded by HMPREF0178_RS16735. MetaNetX MNXR81583.
- Glycerol 3-phosphate + cis-hexadec-9-enoyl-[acyl-carrier protein] (n-C16:1) => 1-hexadec-9-enoyl-sn-glycerol 3-phosphate + acyl carrier protein in the cytosol. glycerol-3-phosphate acyltransferase (C16:1) (EC 2.3.1.15), encoded by HMPREF0178_RS18865 and HMPREF0178_RS11775. MetaNetX MNXR82925.
- 1-hexadec-9-enoyl-sn-glycerol 3-phosphate + cis-hexadec-9-enoyl-[acyl-carrier protein] (n-C16:1) => acyl carrier protein + 1,2-dihexadec-9-enoyl-sn-glycerol 3-phosphate in the cytosol. 1-hexadec-7-enoyl-sn-glycerol 3-phosphate O-acyltransferase (n-C16:1) (EC 2.3.1.51), encoded by HMPREF0178_RS16735. MetaNetX MNXR81585.
- CTP + proton + 1,2-dihexadec-9-enoyl-sn-glycerol 3-phosphate => CDP-1,2-dihexadec-9-enoylglycerol + Diphosphate in the cytosol. CDP-diacylglycerol synthetase (n-C16:1) (EC 2.7.7.41), encoded by HMPREF0178_RS11840. MetaNetX MNXR68652.
- CDP-1,2-dihexadec-9-enoylglycerol + Glycerol 3-phosphate => CMP + proton + Phosphatidylglycerophosphate (dihexadec-9-enoyl, n-C16:1) in the cytosol. Phosphatidylglycerol synthase (n-C16:1) (EC 2.7.8.5), encoded by HMPREF0178_RS02440. MetaNetX MNXR69697.
- Water + Phosphatidylglycerophosphate (dihexadec-9-enoyl, n-C16:1) => Phosphatidylglycerol (dihexadec-9-enoyl, n-C16:1) + hydrogenphosphate in the cytosol. phosphatidylglycerol phosphate phosphatase (n-C16:1) (EC 3.1.3.27), encoded by HMPREF0178_RS00655. MetaNetX MNXR69685.
- CDP-1,2-dihexadec-9-enoylglycerol + L-serine => CMP + proton + phosphatidylserine (dihexadec-9-enoyl, n-C16:1) in the cytosol. Phosphatidylserine syntase (n-C16:1) (EC 2.7.8.8), encoded by HMPREF0178_RS08170. MetaNetX MNXR69816.
- proton + phosphatidylserine (dihexadec-9-enoyl, n-C16:1) => Carbon dioxide + phosphatidylethanolamine (dihexadec-9enoyl, n-C16:1) in the cytosol. Phosphatidylserine decarboxylase (n-C16:1) (EC 4.1.1.65), encoded by HMPREF0178_RS08175. MetaNetX MNXR84036.
- Glycerol 3-phosphate + Octadecanoyl-ACP (n-C18:0ACP) => 1-octadecanoyl-sn-glycerol 3-phosphate + acyl carrier protein in the cytosol. glycerol-3-phosphate acyltransferase (C18:0) (EC 2.3.1.15), encoded by HMPREF0178_RS18865 and HMPREF0178_RS11775. MetaNetX MNXR82926.
- 1-octadecanoyl-sn-glycerol 3-phosphate + Stearoyl-CoA (n-C18:0CoA) => Coenzyme A + 1,2-dioctadecanoyl-sn-glycerol 3-phosphate in the cytosol. stearoyl-1-acylglycerol-3-phosphate O-acyltransferase (EC 2.3.1.51), encoded by HMPREF0178_RS16735. MetaNetX MNXR94334.
- CTP + proton + 1,2-dioctadecanoyl-sn-glycerol 3-phosphate => CDP-1,2-dioctadecanoylglycerol + Diphosphate in the cytosol. CDP-diacylglycerol synthetase (n-C18:0) (EC 2.7.7.41), encoded by HMPREF0178_RS11840. MetaNetX MNXR82154.
- CDP-1,2-dioctadecanoylglycerol + Glycerol 3-phosphate => CMP + proton + Phosphatidylglycerophosphate (dioctadecanoyl, n-C18:0) in the cytosol. Phosphatidylglycerol synthase (n-C18:0) (EC 2.7.8.5), encoded by HMPREF0178_RS02440. MetaNetX MNXR69698.
- Water + Phosphatidylglycerophosphate (dioctadecanoyl, n-C18:0) => Phosphatidylglycerol (dioctadecanoyl, n-C18:0) + hydrogenphosphate in the cytosol. phosphatidylglycerol phosphate phosphatase (n-C18:0) (EC 3.1.3.27), encoded by HMPREF0178_RS00655. MetaNetX MNXR69686.
- CDP-1,2-dioctadecanoylglycerol + L-serine => CMP + proton + phosphatidylserine (dioctadecanoyl, n-C18:0) in the cytosol. Phosphatidylserine syntase (n-C18:0) (EC 2.7.8.8), encoded by HMPREF0178_RS08170. MetaNetX MNXR69817.
- proton + phosphatidylserine (dioctadecanoyl, n-C18:0) => Carbon dioxide + phosphatidylethanolamine (dioctadecanoyl, n-C18:0) in the cytosol. Phosphatidylserine decarboxylase (n-C18:0) (EC 4.1.1.65), encoded by HMPREF0178_RS08175. MetaNetX MNXR69806.
- 1-octadecanoyl-sn-glycerol 3-phosphate + Octadecanoyl-ACP (n-C18:0ACP) => acyl carrier protein + 1,2-dioctadecanoyl-sn-glycerol 3-phosphate in the cytosol. 1-octadecanoyl-sn-glycerol 3-phosphate O-acyltransferase (n-C18:0) (EC 2.3.1.51), encoded by HMPREF0178_RS16735. MetaNetX MNXR81586.
- Glycerol 3-phosphate + cis-octadec-11-enoyl-[acyl-carrier protein] (n-C18:1) => 1-octadec-11-enoyl-sn-glycerol 3-phosphate + acyl carrier protein in the cytosol. glycerol-3-phosphate acyltransferase (C18:1) (EC 2.3.1.15), encoded by HMPREF0178_RS18865 and HMPREF0178_RS11775. MetaNetX MNXR82928.
- 1-octadec-11-enoyl-sn-glycerol 3-phosphate + cis-octadec-11-enoyl-[acyl-carrier protein] (n-C18:1) => acyl carrier protein + 1,2-dioctadec-11-enoyl-sn-glycerol 3-phosphate in the cytosol. 1-octadec-7-enoyl-sn-glycerol 3-phosphate O-acyltransferase (n-C18:1) (EC 2.3.1.51), encoded by HMPREF0178_RS16735. MetaNetX MNXR81588.
- CTP + proton + 1,2-dioctadec-11-enoyl-sn-glycerol 3-phosphate => CDP-1,2-dioctadec-11-enoylglycerol + Diphosphate in the cytosol. CDP-diacylglycerol synthetase (n-C18:1) (EC 2.7.7.41), encoded by HMPREF0178_RS11840. MetaNetX MNXR68654.
- CDP-1,2-dioctadec-11-enoylglycerol + Glycerol 3-phosphate => CMP + proton + Phosphatidylglycerophosphate (dioctadec-11-enoyl, n-C18:1) in the cytosol. Phosphatidylglycerol synthase (n-C18:1) (EC 2.7.8.5), encoded by HMPREF0178_RS02440. MetaNetX MNXR69699.
- Water + Phosphatidylglycerophosphate (dioctadec-11-enoyl, n-C18:1) => Phosphatidylglycerol (dioctadec-11-enoyl, n-C18:1) + hydrogenphosphate in the cytosol. phosphatidylglycerol phosphate phosphatase (n-C18:1) (EC 3.1.3.27), encoded by HMPREF0178_RS00655. MetaNetX MNXR69687.
- CDP-1,2-dioctadec-11-enoylglycerol + L-serine => CMP + proton + phosphatidylserine (dioctadec-11-enoyl, n-C18:1) in the cytosol. Phosphatidylserine syntase (n-C18:1) (EC 2.7.8.8), encoded by HMPREF0178_RS08170. MetaNetX MNXR69818.
- proton + phosphatidylserine (dioctadec-11-enoyl, n-C18:1) => Carbon dioxide + phosphatidylethanolamine (dioctadec-11-enoyl, n-C18:1) in the cytosol. Phosphatidylserine decarboxylase (n-C18:1) (EC 4.1.1.65), encoded by HMPREF0178_RS08175. MetaNetX MNXR69807.
- fa4coa,Anteiso-C15:0 CoA Anteisopentadecanoyl-CoA + Glycerol 3-phosphate + proton => 1-anteisopentadecanoyl-sn-glycerol 3-phosphate (12-methyl-tetradecanoyl, anteiso-C15) + Coenzyme A in the cytosol. anteisopentadecanoyl-glycerol-3-phosphate O-acyltransferase (EC 2.3.1.15), encoded by HMPREF0178_RS18865 and HMPREF0178_RS11775. MetaNetX MNXR28666.
- 1-anteisopentadecanoyl-sn-glycerol 3-phosphate (12-methyl-tetradecanoyl, anteiso-C15) + fa4coa,Anteiso-C15:0 CoA Anteisopentadecanoyl-CoA => Coenzyme A + proton + 1,2-dianteisopentadecanoyl-sn-glycerol 3-phosphate (12-methyl-tetradecanoyl, anteiso-C15) in the cytosol. anteisopentadecanoyl-1-acylglycerol-3-phosphate O-acyltransferase (EC 2.3.1.51), encoded by HMPREF0178_RS16735. MetaNetX MNXR28675.